input (galaxyproject/tools-iuc): methylaspartate cycle
Organism: an organism or community that the file does not name
14 reactions and 7 genes.
The model file names no subsystems; reactions are grouped by the subsystem or pathway that their identifiers have in BiGG, VMH, KEGG or MetaCyc, so a group may be only a fragment of its pathway.

1. citrate hydroxymutase (rxn00973_c0), EC 4.2.1.3
   Citrate ⇌ Isocitrate  (cytosol)
   Genes: sp_P25516_ACNA_ECOLI or sp_P36683_ACNB_ECOLI

2. isocitrate hydro-lyase (cis-aconitate-forming) (rxn01388_c0), EC 4.2.1.3
   Isocitrate ⇌ H2O + cis-Aconitate  (cytosol)
   Genes: sp_P25516_ACNA_ECOLI or sp_P36683_ACNB_ECOLI

3. citrate hydro-lyase (cis-aconitate-forming) (rxn00974_c0), EC 4.2.1.3
   Citrate ⇌ H2O + cis-Aconitate  (cytosol)
   Genes: sp_P25516_ACNA_ECOLI or sp_P36683_ACNB_ECOLI

4. isocitrate hydro-lyase (cis-aconitate-forming) (rxn15280_c0), EC 4.2.1.3
   D-threo-Isocitric acid ⇌ H2O + cis-Aconitate  (cytosol)
   Genes: sp_P25516_ACNA_ECOLI or sp_P36683_ACNB_ECOLI

5. isocitrate hydro-lyase (cis-aconitate-forming) (rxn15281_c0), EC 4.2.1.3
   D-erythro-Isocitric acid ⇌ H2O + cis-Aconitate  (cytosol)
   Genes: sp_P25516_ACNA_ECOLI or sp_P36683_ACNB_ECOLI

6. citrate hydroxymutase (rxn15171_c0), EC 4.2.1.3
   Citrate ⇌ D-threo-Isocitric acid  (cytosol)
   Genes: sp_P25516_ACNA_ECOLI or sp_P36683_ACNB_ECOLI

7. citrate hydroxymutase (rxn15172_c0), EC 4.2.1.3
   Citrate ⇌ D-erythro-Isocitric acid  (cytosol)
   Genes: sp_P25516_ACNA_ECOLI or sp_P36683_ACNB_ECOLI

8. fumarate reductase (rxn08527_c0), EC 1.3.5.1
   Fumarate + Menaquinol 8 → Succinate + Menaquinone 8  (cytosol)
   Genes: (sp_P00363_FRDA_ECOLI or sp_P0AC41_SDHA_ECOLI or sp_P0AC47_FRDB_ECOLI) and sp_P0A8Q0_FRDC_ECOLI and sp_P0A8Q3_FRDD_ECOLI

9. fumarate reductase complex (i.e. FRD, involved in anaerobic respiration, repressed in aerobic respiration) (rxn09272_c0), EC 1.3.5.1
   Succinate + Ubiquinone-8 → Fumarate + Ubiquinol-8  (cytosol)
   Genes: (sp_P00363_FRDA_ECOLI or sp_P0AC41_SDHA_ECOLI or sp_P0AC47_FRDB_ECOLI) and sp_P0A8Q0_FRDC_ECOLI and sp_P0A8Q3_FRDD_ECOLI

10. fumarate reductase (rxn08528_c0), EC 1.3.5.1
   Fumarate + 2-Demethylmenaquinol 8 → Succinate + 2-Demethylmenaquinone 8  (cytosol)
   Genes: (sp_P00363_FRDA_ECOLI or sp_P0AC41_SDHA_ECOLI or sp_P0AC47_FRDB_ECOLI) and sp_P0A8Q0_FRDC_ECOLI and sp_P0A8Q3_FRDD_ECOLI

11. Succinic dehydrogenase (rxn09417_c0), EC 1.3.5.1
   Succinate + Ubiquinone-6 → Fumarate + Ubiquinol-6  (cytosol)
   Genes: (sp_P00363_FRDA_ECOLI or sp_P0AC41_SDHA_ECOLI or sp_P0AC47_FRDB_ECOLI) and sp_P0A8Q0_FRDC_ECOLI and sp_P0A8Q3_FRDD_ECOLI

12. fumarate reductase (rxn10619_c0), EC 1.3.5.1
   Fumarate + Menaquinol6 → Succinate + Menaquinone6  (cytosol)
   Genes: (sp_P00363_FRDA_ECOLI or sp_P0AC41_SDHA_ECOLI or sp_P0AC47_FRDB_ECOLI) and sp_P0A8Q0_FRDC_ECOLI and sp_P0A8Q3_FRDD_ECOLI

13. succinate dehydrogenase (menaquinol 7:0 proton) (rxn13706_c0), EC 1.3.5.1
   Fumarate [cytosol] + mql7 [extracellular space] ⇌ Succinate [cytosol] + Menaquinone 7 [extracellular space]
   Genes: (sp_P00363_FRDA_ECOLI or sp_P0AC41_SDHA_ECOLI or sp_P0AC47_FRDB_ECOLI) and sp_P0A8Q0_FRDC_ECOLI and sp_P0A8Q3_FRDD_ECOLI

14. succinate dehydrogenase (methylmenaquinol 7: 0proton) (rxn13707_c0), EC 1.3.5.1
   Fumarate [cytosol] + methymenaquinol 7 [extracellular space] → Succinate [cytosol] + methylmenaquinone 7 [extracellular space]
   Genes: (sp_P00363_FRDA_ECOLI or sp_P0AC41_SDHA_ECOLI or sp_P0AC47_FRDB_ECOLI) and sp_P0A8Q0_FRDC_ECOLI and sp_P0A8Q3_FRDD_ECOLI

Genes: sp_P25516_ACNA_ECOLI, sp_P36683_ACNB_ECOLI, sp_P00363_FRDA_ECOLI, sp_P0AC41_SDHA_ECOLI, sp_P0AC47_FRDB_ECOLI, sp_P0A8Q0_FRDC_ECOLI, sp_P0A8Q3_FRDD_ECOLI